ec042 (PaulineGHG/aucomana), a genome-scale metabolic model of an organism or community that the file does not name: subsystems with one or two reactions (part 2 of 7)

- a long-chain fatty acid + a soluble [acyl-carrier protein] + ATP → a long-chain fatty acyl-[acyl-carrier protein] + AMP + diphosphate in the cytosol. acyl-ACP synthetase, encoded by EC042_3034 and EC042_3740.
Subsystem: alkane biosynthesis I

- a 2,3,4-saturated fatty acid + coenzyme A + ATP → a 2,3,4-saturated fatty acyl CoA + diphosphate + AMP in the cytosol. 2,3,4-saturated fatty acyl-CoA synthetase, encoded by (EC042_2790) or (EC042_1970).
- coenzyme A + a 2,3,4-saturated 3-oxoacyl-CoA → a 2,3,4-saturated fatty acyl CoA + acetyl-CoA in the cytosol. fatty acid oxidation comple beta subunit (3-ketoacyl-CoA thiolase), encoded by (EC042_2465) or (EC042_4223) or (EC042_2582).
Subsystem: fatty acid beta-oxidation (peroxisome, yeast)

- 4-amino-4-deoxychorismate → H+ + 4-aminobenzoate + pyruvate in the cytosol. putative aminodeoxychorismate lyase, encoded by (EC042_1166) or (EC042_1167).
Subsystem: 4-aminobenzoate biosynthesis II

- chorismate + L-glutamine ⇌ 4-amino-4-deoxychorismate + L-glutamate in the cytosol. para-aminobenzoate synthase component I, encoded by (EC042_3623) or (EC042_1977) or (EC042_3701).
- 4-amino-4-deoxychorismate → H+ + 4-aminobenzoate + pyruvate in the cytosol. putative aminodeoxychorismate lyase, encoded by (EC042_1166) or (EC042_1167).
Subsystem: 4-aminobenzoate biosynthesis

- H2O + adenosine → D-ribofuranose + adenine in the cytosol. nonspecific ribonucleoside hydrolase (purine/pyrimidine ribonucleoside hydrolase), encoded by EC042_0032.
- adenine + 5-phospho-α-D-ribose 1-diphosphate → AMP + diphosphate in the cytosol. adenine phosphoribosyltransferase, encoded by EC042_0507.
Subsystem: adenine and adenosine salvage II

- adenosine + phosphate ⇌ adenine + α-D-ribose-1-phosphate in the cytosol. purine nucleoside phosphorylase, encoded by EC042_4881.
- adenine + 5-phospho-α-D-ribose 1-diphosphate → AMP + diphosphate in the cytosol. adenine phosphoribosyltransferase, encoded by EC042_0507.
Subsystem: adenine and adenosine salvage I

- H+ + ATP + sulfate ⇌ adenosine 5'-phosphosulfate + diphosphate in the cytosol. Sulfate adenylyltransferase, encoded by (EC042_2946) or (EC042_2945).
- adenosine 5'-phosphosulfate + ATP → H+ + 3'-phosphoadenylyl-sulfate + ADP in the cytosol. adenosine 5-phosphosulfate kinase, encoded by (EC042_2945) or (EC042_2944).
Subsystem: sulfate activation for sulfonation

- demethylmenaquinol-8 + S-adenosyl-L-methionine → menaquinol-8 + H+ + S-adenosyl-L-homocysteine in the cytosol. ubiquinone/menaquinone biosynthesis methyltransferase, encoded by EC042_4213.
Subsystem: menaquinol-8 biosynthesis

- ADP + a reduced thioredoxin → dADP + an oxidized thioredoxin + H2O in the cytosol. ADP reductase, encoded by (EC042_2873) or (EC042_2475) or (EC042_2982) or (EC042_2474) or (EC042_2874).
- dADP + ATP → dATP + ADP in the cytosol. ATP:nucleoside-diphosphate phosphatransferase, encoded by predicted_CP000802_1_2656_vs_FN554766.1;predicted_ECIAI1_2570_vs_FN554766.1;predicted_UTI89_C2840_vs_FN554766.1.
Subsystem: adenosine deoxyribonucleotides de novo biosynthesis

- L-arginine + H+ → agmatine + CO2 in the cytosol. biodegradative arginine decarboxylase, encoded by (EC042_4483) or (EC042_3147).
- H2O + agmatine → urea + putrescine in the cytosol. agmatinase (agmatine ureohydrolase), encoded by (EC042_3358A) or (EC042_3146).
Subsystem: L-arginine degradation III (arginine decarboxylase/agmatinase pathway)

- L-arginine + H+ → agmatine + CO2 in the cytosol. biodegradative arginine decarboxylase, encoded by (EC042_4483) or (EC042_3147).
- H2O + agmatine → urea + putrescine in the cytosol. agmatinase (agmatine ureohydrolase), encoded by (EC042_3358A) or (EC042_3146).
Subsystem: putrescine biosynthesis I

- glycine + acetyl-CoA ⇌ L-2-amino-3-oxobutanoate + coenzyme A in the cytosol. 2-amino-3-ketobutyrate coenzyme A ligase, encoded by EC042_3927.
- L-threonine + NAD+ → H+ + L-2-amino-3-oxobutanoate + NADH in the cytosol. L-threonine 3-dehydrogenase, encoded by EC042_3926.
Subsystem: L-threonine degradation II

- L-alanine ⇌ D-alanine in the cytosol. protein MalY [includes: cystathionine beta-lyase; maltose regulon modulator], encoded by (EC042_4421) or (EC042_1239) or (EC042_1790).
Subsystem: L-alanine degradation I

- L-alanine ⇌ D-alanine in the cytosol. protein MalY [includes: cystathionine beta-lyase; maltose regulon modulator], encoded by (EC042_4421) or (EC042_1239) or (EC042_1790).
- ATP + D-alanine + a holo [D-alanyl carrier protein] → a D-alanyl-[D-alanyl carrier protein] + AMP + diphosphate in the cytosol. RXN-18014, encoded by EC042_2214.
Subsystem: ansatrienin biosynthesis

- L-alanine ⇌ D-alanine in the cytosol. protein MalY [includes: cystathionine beta-lyase; maltose regulon modulator], encoded by (EC042_4421) or (EC042_1239) or (EC042_1790).
Subsystem: PWY-8072

- ethanol + NAD+ ⇌ acetaldehyde + NADH + H+ in the cytosol. alcohol dehydrogenase class-III, encoded by (EC042_3900) or (EC042_2652) or (EC042_0393) or (EC042_1294) or (EC042_1611) or (EC042_2997) or (EC042_0361) or (EC042_3537) or (EC042_0638).
Subsystem: acetaldehyde biosynthesis I

- ethanol + NAD+ ⇌ acetaldehyde + NADH + H+ in the cytosol. alcohol dehydrogenase class-III, encoded by (EC042_3900) or (EC042_2652) or (EC042_0393) or (EC042_1294) or (EC042_1611) or (EC042_2997) or (EC042_0361) or (EC042_3537) or (EC042_0638).
- pyruvate + H+ → acetaldehyde + CO2 in the cytosol. Pyruvate carboxy-lyase, encoded by EC042_0963.
Subsystem: pyruvate fermentation to ethanol II

- α,α-trehalose + H2O → β-D-glucopyranose + α-D-glucopyranose in the cytosol. cytoplasmic trehalase, encoded by (EC042_1253) or (EC042_3814).
- α-D-glucopyranose ⇌ β-D-glucopyranose in the cytosol. aldose 1-epimerase (mutarotase), encoded by (EC042_4253) or (EC042_0776) or (EC042_1946) or (EC042_2748).
Subsystem: trehalose degradation VI (periplasmic)

- a 1-long-chain acyl-glycerone 3-phosphate + a long-chain fatty alcohol → a long-chain fatty acid + a 1-alkyl-glycerone 3-phosphate + H+ in the cytosol. 1-acyl-glycerone-3-phosphate:long-chain-alcohol O-3-phospho-2-oxopropanyltransferase, encoded by EC042_2966.
Subsystem: plasmalogen biosynthesis I (aerobic)

- (S)-(+)-allantoin + H2O → H+ + allantoate in the cytosol. allantoinase, encoded by EC042_0555.
- 2 H+ + allantoate + H2O → (S)-ureidoglycine + ammonium + CO2 in the cytosol. allantoate amidohydrolase, encoded by EC042_0559.
Subsystem: allantoin degradation to ureidoglycolate II (ammonia producing)

- (S)-(+)-allantoin + H2O → H+ + allantoate in the cytosol. allantoinase, encoded by EC042_0555.
- H2O + allantoate → (S)-ureidoglycolate + urea in the cytosol. Allantoate amidinohydrolase, encoded by EC042_0559.
Subsystem: allantoin degradation to ureidoglycolate I (urea producing)

- D-allopyranose + ATP → aldehydo-D-allose 6-phosphate + ADP + H+ in the cytosol. ATP:D-allose 6-phosphotransferase, encoded by EC042_1189.
Subsystem: D-allose degradation

- melibiose + H2O → Galactose + D-glucopyranose in the cytosol. alpha-galactosidase, encoded by (EC042_1623) or (EC042_4485).
Subsystem: melibiose degradation

- 4-aminobutanal + NAD+ + H2O → 4-aminobutanoate + NADH + 2 H+ in the cytosol. gamma-aminobutyraldehyde dehydrogenase, encoded by (EC042_0345) or (EC042_2857) or (EC042_1572) or (EC042_1428).
- 4-aminobutanal ⇌ 1-pyrroline + H2O in the cytosol. rxn05118, no gene assigned.
Subsystem: putrescine degradation IV

- putrescine + 2-oxoglutarate ⇌ 4-aminobutanal + L-glutamate in the cytosol. putrescine aminotransferase, encoded by EC042_3366.
- 4-aminobutanal + NAD+ + H2O → 4-aminobutanoate + NADH + 2 H+ in the cytosol. gamma-aminobutyraldehyde dehydrogenase, encoded by (EC042_0345) or (EC042_2857) or (EC042_1572) or (EC042_1428).
Subsystem: putrescine degradation I

- 4-aminobutanal + NAD+ + H2O → 4-aminobutanoate + NADH + 2 H+ in the cytosol. gamma-aminobutyraldehyde dehydrogenase, encoded by (EC042_0345) or (EC042_2857) or (EC042_1572) or (EC042_1428).
Subsystem: putrescine degradation V

- a reduced unknown two electron carrier + ammonia + dioxygen → H2O + hydroxylamine + an oxidized unknown electron carrier in the cytosol. putative ammonia monooxygenase, encoded by EC042_0732.
- pyruvate + hydroxylamine → pyruvic oxime + H2O in the cytosol. RXN-3482, no gene assigned.
Subsystem: ammonia oxidation III

- a reduced unknown two electron carrier + ammonia + dioxygen → H2O + hydroxylamine + an oxidized unknown electron carrier in the cytosol. putative ammonia monooxygenase, encoded by EC042_0732.
Subsystem: ammonia oxidation I (aerobic)

- AMP + H2O → D-ribofuranose 5-phosphate + adenine in the cytosol. AMP nucleosidase, encoded by EC042_2223.
Subsystem: adenosine nucleotides degradation III

- chorismate + L-glutamine ⇌ H+ + anthranilate + L-glutamate + pyruvate in the cytosol. anthranilate synthase, encoded by (EC042_2208) or (EC042_1390) or (EC042_1389).
Subsystem: acridone alkaloid biosynthesis

- chorismate + L-glutamine ⇌ H+ + anthranilate + L-glutamate + pyruvate in the cytosol. anthranilate synthase, encoded by (EC042_2208) or (EC042_1390) or (EC042_1389).
Subsystem: 4-hydroxy-2(1H)-quinolone biosynthesis

- L-arginine + H+ → agmatine + CO2 in the cytosol. biodegradative arginine decarboxylase, encoded by (EC042_4483) or (EC042_3147).
Subsystem: putrescine biosynthesis II

- L-arginine + H+ → agmatine + CO2 in the cytosol. biodegradative arginine decarboxylase, encoded by (EC042_4483) or (EC042_3147).
Subsystem: L-arginine degradation IV (arginine decarboxylase/agmatine deiminase pathway)

- L-arginine + H+ → agmatine + CO2 in the cytosol. biodegradative arginine decarboxylase, encoded by (EC042_4483) or (EC042_3147).
Subsystem: arginine dependent acid resistance

- L-arginine + H+ → agmatine + CO2 in the cytosol. biodegradative arginine decarboxylase, encoded by (EC042_4483) or (EC042_3147).
- S-adenosyl-L-methionine + H+ → CO2 + S-adenosyl 3-(methylsulfanyl)propylamine in the cytosol. S-adenosylmethionine decarboxylase proenzyme [contains: S-adenosylmethionine decarboxylase beta chain; S-adenosylmethionine decarboxylase alpha chain], encoded by EC042_0119.
Subsystem: spermidine biosynthesis III

- L-aspartate + ATP + L-citrulline → H+ + L-arginino-succinate + diphosphate + AMP in the cytosol. argininosuccinate synthetase, encoded by EC042_3463.
- L-arginino-succinate ⇌ fumarate + L-arginine in the cytosol. argininosuccinate lyase, encoded by (EC042_4335) or (EC042_4393).
Subsystem: nitric oxide biosynthesis II (mammals)

- H2O + parathion → 2 H+ + diethylthiophosphate + 4-nitrophenol in the cytosol. rxn03721, encoded by (EC042_2234) or (EC042_3640).
Subsystem: parathion degradation

- ATP + L-aspartate + ammonium → diphosphate + AMP + L-asparagine + H+ in the cytosol. asparagine synthetase B [glutamine-hydrolyzing], encoded by (EC042_4131) or (EC042_0702).
Subsystem: L-asparagine biosynthesis II

- ATP + L-aspartate + L-glutamine + H2O → AMP + diphosphate + L-asparagine + L-glutamate + H+ in the cytosol. asparagine synthetase B [glutamine-hydrolyzing], encoded by EC042_0702.
Subsystem: L-asparagine biosynthesis I

- L-aspartate + 2-oxoglutarate ⇌ oxaloacetate + L-glutamate in the cytosol. aspartate aminotransferase, encoded by (EC042_1567) or (EC042_1019) or (EC042_2531) or (EC042_2598).
- L-aspartate ⇌ fumarate + ammonium in the cytosol. aspartate ammonia-lyase, encoded by EC042_4615.
Subsystem: L-glutamate degradation II

- L-asparagine + H2O → L-aspartate + ammonium in the cytosol. putative L-asparaginase, encoded by (EC042_0917) or (EC042_3164) or (EC042_1933).
- L-aspartate + 2-oxoglutarate ⇌ oxaloacetate + L-glutamate in the cytosol. aspartate aminotransferase, encoded by (EC042_1567) or (EC042_1019) or (EC042_2531) or (EC042_2598).
Subsystem: L-asparagine degradation III (mammalian)

- L-aspartate + 2-oxoglutarate ⇌ oxaloacetate + L-glutamate in the cytosol. aspartate aminotransferase, encoded by (EC042_1567) or (EC042_1019) or (EC042_2531) or (EC042_2598).
- (S)-malate + NAD+ ⇌ oxaloacetate + NADH + H+ in the cytosol. NAD-dependent malic enzyme, encoded by (EC042_3521) or (EC042_1612) or (EC042_0891) or (EC042_2451) or (EC042_3881).
Subsystem: L-aspartate degradation II

- L-aspartate + 2-oxoglutarate ⇌ oxaloacetate + L-glutamate in the cytosol. aspartate aminotransferase, encoded by (EC042_1567) or (EC042_1019) or (EC042_2531) or (EC042_2598).
Subsystem: L-aspartate biosynthesis

- L-aspartate + 2-oxoglutarate ⇌ oxaloacetate + L-glutamate in the cytosol. aspartate aminotransferase, encoded by (EC042_1567) or (EC042_1019) or (EC042_2531) or (EC042_2598).
Subsystem: L-aspartate degradation I

- L-asparagine + H2O → L-aspartate + ammonium in the cytosol. putative L-asparaginase, encoded by (EC042_0917) or (EC042_3164) or (EC042_1933).
- L-aspartate ⇌ fumarate + ammonium in the cytosol. aspartate ammonia-lyase, encoded by EC042_4615.
Subsystem: superpathway of L-aspartate and L-asparagine biosynthesis

- L-asparagine + H2O → L-aspartate + ammonium in the cytosol. putative L-asparaginase, encoded by (EC042_0917) or (EC042_3164) or (EC042_1933).
Subsystem: L-asparagine degradation I

- NADP+ + L-aspartate 4-semialdehyde + phosphate ⇌ L-aspartyl-4-phosphate + NADPH + H+ in the cytosol. aspartate-semialdehyde dehydrogenase, encoded by (EC042_2560) or (EC042_3700).
- L-aspartate + ATP → L-aspartyl-4-phosphate + ADP in the cytosol. bifunctional aspartokinase/homoserine dehydrogenase II], encoded by (EC042_4314) or (EC042_4393) or (EC042_0001) or (EC042_2660).
Subsystem: grixazone biosynthesis

- NADP+ + L-aspartate 4-semialdehyde + phosphate ⇌ L-aspartyl-4-phosphate + NADPH + H+ in the cytosol. aspartate-semialdehyde dehydrogenase, encoded by (EC042_2560) or (EC042_3700).
- L-aspartate + ATP → L-aspartyl-4-phosphate + ADP in the cytosol. bifunctional aspartokinase/homoserine dehydrogenase II], encoded by (EC042_4314) or (EC042_4393) or (EC042_0001) or (EC042_2660).
Subsystem: ectoine biosynthesis

- NADP+ + L-aspartate 4-semialdehyde + phosphate ⇌ L-aspartyl-4-phosphate + NADPH + H+ in the cytosol. aspartate-semialdehyde dehydrogenase, encoded by (EC042_2560) or (EC042_3700).
- L-aspartate + ATP → L-aspartyl-4-phosphate + ADP in the cytosol. bifunctional aspartokinase/homoserine dehydrogenase II], encoded by (EC042_4314) or (EC042_4393) or (EC042_0001) or (EC042_2660).
Subsystem: spermidine biosynthesis II

- NADP+ + L-aspartate 4-semialdehyde + phosphate ⇌ L-aspartyl-4-phosphate + NADPH + H+ in the cytosol. aspartate-semialdehyde dehydrogenase, encoded by (EC042_2560) or (EC042_3700).
- L-aspartate + ATP → L-aspartyl-4-phosphate + ADP in the cytosol. bifunctional aspartokinase/homoserine dehydrogenase II], encoded by (EC042_4314) or (EC042_4393) or (EC042_0001) or (EC042_2660).
Subsystem: 3-dehydroquinate biosynthesis II (archaea)

- NADP+ + L-aspartate 4-semialdehyde + phosphate ⇌ L-aspartyl-4-phosphate + NADPH + H+ in the cytosol. aspartate-semialdehyde dehydrogenase, encoded by (EC042_2560) or (EC042_3700).
- L-aspartate + ATP → L-aspartyl-4-phosphate + ADP in the cytosol. bifunctional aspartokinase/homoserine dehydrogenase II], encoded by (EC042_4314) or (EC042_4393) or (EC042_0001) or (EC042_2660).
Subsystem: L-methionine biosynthesis IV

- NADP+ + L-aspartate 4-semialdehyde + phosphate ⇌ L-aspartyl-4-phosphate + NADPH + H+ in the cytosol. aspartate-semialdehyde dehydrogenase, encoded by (EC042_2560) or (EC042_3700).
- L-aspartate + ATP → L-aspartyl-4-phosphate + ADP in the cytosol. bifunctional aspartokinase/homoserine dehydrogenase II], encoded by (EC042_4314) or (EC042_4393) or (EC042_0001) or (EC042_2660).
Subsystem: norspermidine biosynthesis

- NADP+ + L-aspartate 4-semialdehyde + phosphate ⇌ L-aspartyl-4-phosphate + NADPH + H+ in the cytosol. aspartate-semialdehyde dehydrogenase, encoded by (EC042_2560) or (EC042_3700).
- L-aspartate + ATP → L-aspartyl-4-phosphate + ADP in the cytosol. bifunctional aspartokinase/homoserine dehydrogenase II], encoded by (EC042_4314) or (EC042_4393) or (EC042_0001) or (EC042_2660).
Subsystem: platensimycin biosynthesis

- H+ + L-aspartate → β-alanine + CO2 in the cytosol. aspartate L-decarboxylase, encoded by EC042_0130.
Subsystem: beta-alanine biosynthesis III

- ATP [cytosol] + H2O [cytosol] + 3 H+ [cytosol] ⇌ ADP [cytosol] + phosphate [cytosol] + 4 H+ [extracellular]. lateral flagellar specific ATP synthase (FliI-like), encoded by (EC042_4124) or (EC042_4121) or (EC042_4122) or (EC042_2100 and EC042_3069 and EC042_0257) or (EC042_4126) or (EC042_4118) or (EC042_4119) or (EC042_4120) or (EC042_4125) or (EC042_4123) or (EC042_4448 and EC042_0750) or (EC042_2736) or (EC042_0765).
Subsystem: ATP biosynthesis

- choline + an oxidized unknown electron carrier ⇌ a reduced unknown two electron carrier + betaine aldehyde in the cytosol. choline dehydrogenase, encoded by EC042_0344.
- betaine aldehyde + H2O + NAD+ ⇌ 2 H+ + glycine betaine + NADH in the cytosol. betaine aldehyde dehydrogenase, encoded by (EC042_0345) or (EC042_1572).
Subsystem: choline degradation I

- choline + an oxidized unknown electron carrier ⇌ a reduced unknown two electron carrier + betaine aldehyde in the cytosol. choline dehydrogenase, encoded by EC042_0344.
- betaine aldehyde + H2O + NAD+ ⇌ 2 H+ + glycine betaine + NADH in the cytosol. betaine aldehyde dehydrogenase, encoded by (EC042_0345) or (EC042_1572).
Subsystem: glycine betaine biosynthesis I (Gram-negative bacteria)

- betaine aldehyde hydrate ⇌ betaine aldehyde + H2O in the cytosol. RXN-6268, no gene assigned.
- betaine aldehyde + H2O + NAD+ ⇌ 2 H+ + glycine betaine + NADH in the cytosol. betaine aldehyde dehydrogenase, encoded by (EC042_0345) or (EC042_1572).
Subsystem: choline degradation IV

- betaine aldehyde + H2O + NAD+ ⇌ 2 H+ + glycine betaine + NADH in the cytosol. betaine aldehyde dehydrogenase, encoded by (EC042_0345) or (EC042_1572).
Subsystem: glycine betaine biosynthesis II (Gram-positive bacteria)

- betaine aldehyde hydrate ⇌ betaine aldehyde + H2O in the cytosol. RXN-6268, no gene assigned.
- betaine aldehyde + H2O + NAD+ ⇌ 2 H+ + glycine betaine + NADH in the cytosol. betaine aldehyde dehydrogenase, encoded by (EC042_0345) or (EC042_1572).
Subsystem: glycine betaine biosynthesis III (plants)

- lactose + H2O → β-D-galactopyranose + D-glucopyranose in the cytosol. Lactase, encoded by EC042_0381.
Subsystem: lactose degradation III

- L-isoleucine + 2-oxoglutarate ⇌ L-glutamate + (3S)-3-methyl-2-oxopentanoate in the cytosol. branched-chain amino-acid aminotransferase, encoded by EC042_4148.
Subsystem: anteiso-branched-chain fatty acid biosynthesis

- L-isoleucine + 2-oxoglutarate ⇌ L-glutamate + (3S)-3-methyl-2-oxopentanoate in the cytosol. branched-chain amino-acid aminotransferase, encoded by EC042_4148.
Subsystem: L-isoleucine degradation II

- L-isoleucine + 2-oxoglutarate ⇌ L-glutamate + (3S)-3-methyl-2-oxopentanoate in the cytosol. branched-chain amino-acid aminotransferase, encoded by EC042_4148.
- (3S)-3-methyl-2-oxopentanoate + coenzyme A + 2 an oxidized ferredoxin [iron-sulfur] cluster ⇌ (2S)-2-methylbutanoyl-CoA + CO2 + 2 a reduced ferredoxin [iron-sulfur] cluster + H+ in the cytosol. RXN-19503, encoded by EC042_2449.
Subsystem: PWY-8184

- L-isoleucine + 2-oxoglutarate ⇌ L-glutamate + (3S)-3-methyl-2-oxopentanoate in the cytosol. branched-chain amino-acid aminotransferase, encoded by EC042_4148.
- 2-methylacetoacetyl-CoA + coenzyme A ⇌ propanoyl-CoA + acetyl-CoA in the cytosol. Propanoyl-CoA:acetyl-CoA C-acyltransferase, encoded by (EC042_2465) or (EC042_4223) or (EC042_2582).
Subsystem: L-isoleucine degradation I

- L-leucine + 2-oxoglutarate ⇌ L-glutamate + 4-methyl-2-oxopentanoate in the cytosol. branched-chain amino-acid aminotransferase, encoded by EC042_4148.
Subsystem: L-leucine degradation IV (Stickland reaction)

- L-leucine + 2-oxoglutarate ⇌ L-glutamate + 4-methyl-2-oxopentanoate in the cytosol. branched-chain amino-acid aminotransferase, encoded by EC042_4148.
- 4-methyl-2-oxopentanoate + coenzyme A + 2 an oxidized ferredoxin [iron-sulfur] cluster ⇌ 3-methylbutanoyl-CoA + CO2 + 2 a reduced ferredoxin [iron-sulfur] cluster + H+ in the cytosol. RXN-19534, encoded by EC042_2449.
Subsystem: L-leucine degradation V (oxidative Stickland reaction)

- L-leucine + 2-oxoglutarate ⇌ L-glutamate + 4-methyl-2-oxopentanoate in the cytosol. branched-chain amino-acid aminotransferase, encoded by EC042_4148.
Subsystem: odd iso-branched-chain fatty acid biosynthesis

- L-leucine + 2-oxoglutarate ⇌ L-glutamate + 4-methyl-2-oxopentanoate in the cytosol. branched-chain amino-acid aminotransferase, encoded by EC042_4148.
Subsystem: L-leucine degradation III

- L-leucine + 2-oxoglutarate ⇌ L-glutamate + 4-methyl-2-oxopentanoate in the cytosol. branched-chain amino-acid aminotransferase, encoded by EC042_4148.
- 3-methylbutanoyl-CoA + an oxidized electron-transfer flavoprotein + H+ → 3-methylcrotonyl-CoA + a reduced electron-transfer flavoprotein in the cytosol. 3-methylbutanoyl-CoA:(acceptor) oxidoreductase, encoded by EC042_4667.
Subsystem: L-leucine degradation I

- L-valine + 2-oxoglutarate ⇌ L-glutamate + 3-methyl-2-oxobutanoate in the cytosol. branched-chain amino-acid aminotransferase, encoded by EC042_4148.
Subsystem: even iso-branched-chain fatty acid biosynthesis

- L-valine + 2-oxoglutarate ⇌ L-glutamate + 3-methyl-2-oxobutanoate in the cytosol. branched-chain amino-acid aminotransferase, encoded by EC042_4148.
- pyruvate + L-valine ⇌ 3-methyl-2-oxobutanoate + L-alanine in the cytosol. valine--pyruvate aminotransferase, encoded by EC042_3878.
Subsystem: L-alanine biosynthesis I

- L-valine + 2-oxoglutarate ⇌ L-glutamate + 3-methyl-2-oxobutanoate in the cytosol. branched-chain amino-acid aminotransferase, encoded by EC042_4148.
Subsystem: L-valine degradation II

- cis-dienelactone + H2O → 2-maleylacetate + H+ in the cytosol. putative carboxymethylenebutenolidase, encoded by EC042_4210.
Subsystem: 4-chlorocatechol degradation

- cis-dienelactone + H2O → 2-maleylacetate + H+ in the cytosol. putative carboxymethylenebutenolidase, encoded by EC042_4210.
Subsystem: 3-chlorocatechol degradation II (ortho)

- 2 hydrogen peroxide → 2 H2O + dioxygen in the cytosol. (catalase-peroxidase (hydroperoxidase I), encoded by (EC042_4318) or (EC042_1897).
Subsystem: methanol oxidation to formaldehyde IV

- 2 hydrogen peroxide → 2 H2O + dioxygen in the cytosol. (catalase-peroxidase (hydroperoxidase I), encoded by (EC042_4318) or (EC042_1897).
- 2 superoxide + 2 H+ → hydrogen peroxide + dioxygen in the cytosol. superoxide dismutase [Cu-Zn], encoded by (EC042_4281) or (EC042_1825) or (EC042_1816).
Subsystem: superoxide radicals degradation

- ATP + CMP ⇌ ADP + CDP in the cytosol. cytidylate kinase, encoded by EC042_1000.
- CDP + ATP → CTP + ADP in the cytosol. ATP:nucleoside-diphosphate phosphatransferase, encoded by predicted_CP000802_1_2656_vs_FN554766.1;predicted_ECIAI1_2570_vs_FN554766.1;predicted_UTI89_C2840_vs_FN554766.1.
Subsystem: CMP phosphorylation

- UDP-α-D-glucose + cellulose → cellulose + UDP in the cytosol. cyclic di-GMP-binding protein (cellulose synthase regulator, encoded by (EC042_3833) or (EC042_3830) or (EC042_3832).
Subsystem: cellulose biosynthesis

- chorismate ⇌ prephenate in the cytosol. P-protein [includes: chorismate mutase; prephenate dehydratase], encoded by (EC042_2800) or (EC042_2799).
Subsystem: salinosporamide A biosynthesis

- chorismate ⇌ prephenate in the cytosol. P-protein [includes: chorismate mutase; prephenate dehydratase], encoded by (EC042_2800) or (EC042_2799).
Subsystem: L-phenylalanine biosynthesis II

- chorismate ⇌ prephenate in the cytosol. P-protein [includes: chorismate mutase; prephenate dehydratase], encoded by (EC042_2800) or (EC042_2799).
Subsystem: L-tyrosine biosynthesis II

- chorismate ⇌ prephenate in the cytosol. P-protein [includes: chorismate mutase; prephenate dehydratase], encoded by (EC042_2800) or (EC042_2799).
Subsystem: L-tyrosine biosynthesis III

- chorismate ⇌ prephenate in the cytosol. P-protein [includes: chorismate mutase; prephenate dehydratase], encoded by (EC042_2800) or (EC042_2799).
Subsystem: bacilysin biosynthesis

- a citryl-holo [citrate lyase acyl-carrier protein] → oxaloacetate + an acetyl-holo [citrate lyase acyl-carrier protein] + H+ in the cytosol. citrate lyase, encoded by (EC042_0652) or (EC042_0653A) or (EC042_0653).
- citrate + an acetyl-holo [citrate lyase acyl-carrier protein] + H+ → a citryl-holo [citrate lyase acyl-carrier protein] + acetate in the cytosol. citrate lyase, encoded by (EC042_0652) or (EC042_0653A) or (EC042_0653).
Subsystem: citrate degradation

- 2 cob(II)alamin-[corrinoid adenosyltranferase] + a [reduced flavoprotein] → 2 cob(I)alamin-[corrinoid adenosyltranferase] + an [oxidized flavoprotein] + 2 H+ in the cytosol. RXN-19334, no gene assigned.
- cob(I)alamin-[corrinoid adenosyltranferase] + ATP → adenosylcob(III)alamin-[corrinoid adenosyltranferase] + triphosphate in the cytosol. cobinamide adenosyltransferase (cobalamine adenosyltransferase), encoded by (EC042_0748 and EC042_1395) or (EC042_2658).
Subsystem: cobalamin salvage (eukaryotic)

- adenosylcobinamide-GDP + α-ribazole 5'-phosphate → adenosylcobalamin 5'-phosphate + GMP + H+ in the cytosol. cobalamin synthase, encoded by EC042_2230.
- adenosylcobalamin 5'-phosphate + H2O → adenosylcobalamin + phosphate in the cytosol. alpha-ribazole phosphatase, encoded by EC042_0673.
Subsystem: adenosylcobalamin biosynthesis from adenosylcobinamide-GDP II

- H+ + adenosyl-cobinamide phosphate + GTP → diphosphate + adenosylcobinamide-GDP in the cytosol. bifunctional adenosylcobalamin biosynthesis protein [includes adenosylcobinamide kinase; adenosylcobinamide-phosphate guanylyltransferase], encoded by EC042_2231.
- a [reduced flavoprotein] + 2 cob(II)yrinate a,c-diamide-[corrinoid adenosyltranferase] → an [oxidized flavoprotein] + 2 cob(I)yrinate a,c-diamide-[corrinoid adenosyltranferase] + 2 H+ in the cytosol. flavodoxin 1, encoded by EC042_0712.
Subsystem: adenosylcobinamide-GDP biosynthesis from cobyrinate a,c-diamide

- ATP + L-glutamine + UTP + H2O → 2 H+ + ADP + phosphate + CTP + L-glutamate in the cytosol. CTP synthetase, encoded by EC042_2979.
Subsystem: UTP and CTP dephosphorylation II

- H2O + a cyclodextrin → a maltodextrin in the cytosol. cyclodextrinase, encoded by EC042_0435.
- α-D-glucopyranose 1-phosphate ⇌ D-glucopyranose 6-phosphate in the cytosol. phosphoglucomutase, encoded by EC042_0716.
Subsystem: starch degradation III

- H2O + a cyclodextrin → a maltodextrin in the cytosol. cyclodextrinase, encoded by EC042_0435.
Subsystem: starch degradation IV

- O-succinyl-L-homoserine + L-cysteine ⇌ L-cystathionine + H+ + succinate in the cytosol. cystathionine gamma-synthase, encoded by EC042_4313.
- L-cystathionine + H2O → L-homocysteine + pyruvate + ammonium in the cytosol. cystathionine beta-lyase, encoded by (EC042_1790) or (EC042_3297).
Subsystem: homocysteine and cysteine interconversion

- cytosine + H+ + H2O → uracil + ammonium in the cytosol. cytosine deaminase, encoded by EC042_0374.
Subsystem: pyrimidine nucleobases salvage II

- cytidine + H2O → D-ribofuranose + cytosine in the cytosol. pyrimidine-specific ribonucleoside hydrolase (cytidine/uridine-specific hydrolase), encoded by (EC042_0032) or (EC042_2395) or (EC042_0686).
- cytosine + H+ + H2O → uracil + ammonium in the cytosol. cytosine deaminase, encoded by EC042_0374.
Subsystem: pyrimidine ribonucleosides salvage III

- H+ + cytidine + H2O → uridine + ammonium in the cytosol. cytidine deaminase, encoded by (EC042_2763) or (EC042_2375).
- uridine + H2O → uracil + D-ribofuranose in the cytosol. nonspecific ribonucleoside hydrolase (purine/pyrimidine ribonucleoside hydrolase), encoded by (EC042_0032) or (EC042_2395) or (EC042_0686).
Subsystem: pyrimidine ribonucleosides salvage II

- H+ + cytidine + H2O → uridine + ammonium in the cytosol. cytidine deaminase, encoded by (EC042_2763) or (EC042_2375).
- phosphate + uridine ⇌ α-D-ribose-1-phosphate + uracil in the cytosol. uridine phosphorylase, encoded by (EC042_4211) or (EC042_4656).
Subsystem: pyrimidine ribonucleosides degradation

- 8 H+ [cytosol] + dioxygen [cytosol] + 4 a reduced c-type cytochrome [extracellular] → 2 H2O [cytosol] + 4 an oxidized c-type cytochrome [extracellular] + 4 H+ [extracellular]. CYTOCHROME-C-OXIDASE-RXN, encoded by (EC042_1393) or (EC042_4838) or (EC042_2619).
Subsystem: arsenite to oxygen electron transfer (via azurin)

- 8 H+ [cytosol] + dioxygen [cytosol] + 4 a reduced c-type cytochrome [extracellular] → 2 H2O [cytosol] + 4 an oxidized c-type cytochrome [extracellular] + 4 H+ [extracellular]. CYTOCHROME-C-OXIDASE-RXN, encoded by (EC042_1393) or (EC042_4838) or (EC042_2619).
- 5 H+ [cytosol] + a ubiquinone [cytosol] + NADH [cytosol] ⇌ 4 H+ [extracellular] + NAD+ [cytosol] + an ubiquinol [cytosol]. NADH dehydrogenase, encoded by (EC042_2526) or (EC042_2524) or (EC042_2522) or (EC042_2528) or (EC042_2525) or (EC042_1179) or (EC042_2527) or (EC042_1164) or (EC042_2523) or (EC042_2517) or (EC042_2519) or (EC042_3266) or (EC042_2520) or (EC042_2518) or (EC042_2529) or (EC042_2521) or (EC042_0961) or (EC042_0338).
Subsystem: Fe(II) oxidation

- 8 H+ [cytosol] + dioxygen [cytosol] + 4 a reduced c-type cytochrome [extracellular] → 2 H2O [cytosol] + 4 an oxidized c-type cytochrome [extracellular] + 4 H+ [extracellular]. CYTOCHROME-C-OXIDASE-RXN, encoded by (EC042_1393) or (EC042_4838) or (EC042_2619).
Subsystem: arsenite oxidation I (respiratory)

- (R)-lactate + 2 an oxidized c-type cytochrome → pyruvate + 2 a reduced c-type cytochrome + 2 H+ in the cytosol. (R)-lactate:ferricytochrome-c 2-oxidoreductase, encoded by EC042_1854.
- (R)-lactaldehyde + NADH + H+ → (R)-propane-1,2-diol + NAD+ in the cytosol. lactaldehyde reductase (propanediol oxidoreductase), encoded by EC042_2997.
Subsystem: methylglyoxal degradation VI

- dADP + ATP → dATP + ADP in the cytosol. ATP:nucleoside-diphosphate phosphatransferase, encoded by predicted_CP000802_1_2656_vs_FN554766.1;predicted_ECIAI1_2570_vs_FN554766.1;predicted_UTI89_C2840_vs_FN554766.1.
- dGDP + ATP → dGTP + ADP in the cytosol. ATP:nucleoside-diphosphate phosphatransferase, encoded by predicted_CP000802_1_2656_vs_FN554766.1;predicted_ECIAI1_2570_vs_FN554766.1;predicted_UTI89_C2840_vs_FN554766.1.
Subsystem: purine deoxyribonucleosides salvage

- D-Arabinose ⇌ D-ribulose in the cytosol. L-fucose isomerase, encoded by EC042_3001.
Subsystem: D-arabinose degradation II

- 2-dehydro-3-deoxy-D-galactonate + ATP → H+ + 2-dehydro-3-deoxy-D-galactonate 6-phosphate + ADP in the cytosol. 2-dehydro-3-deoxygalactonokinase, encoded by EC042_4050.
- 2-dehydro-3-deoxy-D-galactonate 6-phosphate ⇌ D-glyceraldehyde 3-phosphate + pyruvate in the cytosol. 2-dehydro-3-deoxy-6-phosphogalactonate aldolase, encoded by (EC042_4048) or (EC042_4049).
Subsystem: L-glucose degradation

- 2-dehydro-3-deoxy-D-gluconate + ATP → H+ + 2-dehydro-3-deoxy-D-gluconate 6-phosphate + ADP in the cytosol. 2-dehydro-3-deoxygluconokinase, encoded by (EC042_1938) or (EC042_3821).
Subsystem: alginate degradation

- GDP + a reduced thioredoxin → dGDP + an oxidized thioredoxin + H2O in the cytosol. ribonucleoside-diphosphate reductase 1, encoded by (EC042_2873) or (EC042_2475) or (EC042_2874) or (EC042_2474) or (EC042_2982).
- dGDP + ATP → dGTP + ADP in the cytosol. ATP:nucleoside-diphosphate phosphatransferase, encoded by predicted_CP000802_1_2656_vs_FN554766.1;predicted_ECIAI1_2570_vs_FN554766.1;predicted_UTI89_C2840_vs_FN554766.1.
Subsystem: guanosine deoxyribonucleotides de novo biosynthesis I

- ATP + 2,3-dihydroxybenzoate + H+ → (2,3-dihydroxybenzoyl)adenylate + diphosphate in the cytosol. enterobactin synthetase, encoded by (EC042_0633) or (EC042_0632) or (EC042_0624) or (EC042_0620).
- (2,3-dihydroxybenzoyl)adenylate + an aryl-carrier protein → a 2,3-dihydroxybenzoyl-[aryl-carrier protein] + AMP + H+ in the cytosol. enterobactin synthetase component E [includes: 2,3-dihydroxybenzoate-AMP ligase; S-dihydroxybenzoyltransferase], encoded by EC042_0632.
Subsystem: anguibactin biosynthesis

- ATP + 2,3-dihydroxybenzoate + H+ → (2,3-dihydroxybenzoyl)adenylate + diphosphate in the cytosol. enterobactin synthetase, encoded by (EC042_0633) or (EC042_0632) or (EC042_0624) or (EC042_0620).
- (2,3-dihydroxybenzoyl)adenylate + an aryl-carrier protein → a 2,3-dihydroxybenzoyl-[aryl-carrier protein] + AMP + H+ in the cytosol. enterobactin synthetase component E [includes: 2,3-dihydroxybenzoate-AMP ligase; S-dihydroxybenzoyltransferase], encoded by EC042_0632.
Subsystem: acinetobactin biosynthesis

- ATP + 2,3-dihydroxybenzoate + H+ → (2,3-dihydroxybenzoyl)adenylate + diphosphate in the cytosol. enterobactin synthetase, encoded by (EC042_0633) or (EC042_0632) or (EC042_0624) or (EC042_0620).
- (2,3-dihydroxybenzoyl)adenylate + a holo-[VibB aryl-carrier protein] → AMP + H+ + a 2,3-dihydroxybenzoyl-[VibB] in the cytosol. enterobactin synthetase component E [includes: 2,3-dihydroxybenzoate-AMP ligase; S-dihydroxybenzoyltransferase], encoded by EC042_0632.
Subsystem: vibriobactin biosynthesis

- ATP + 2,3-dihydroxybenzoate + H+ → (2,3-dihydroxybenzoyl)adenylate + diphosphate in the cytosol. enterobactin synthetase, encoded by (EC042_0633) or (EC042_0632) or (EC042_0624) or (EC042_0620).
- (2,3-dihydroxybenzoyl)adenylate + a holo-[DhbB aryl-carrier protein] → a 2,3-dihydroxybenzoyl-[DhbB aryl-carrier protein] + AMP + H+ in the cytosol. enterobactin synthetase component E [includes: 2,3-dihydroxybenzoate-AMP ligase; S-dihydroxybenzoyltransferase], encoded by EC042_0632.
Subsystem: bacillibactin biosynthesis

- ATP + a 1,2-diacyl-sn-glycerol → H+ + a 1,2-diacyl-sn-glycerol 3-phosphate + ADP in the cytosol. diacylglycerol kinase, encoded by (EC042_4411) or (EC042_2321).
Subsystem: phosphatidate metabolism, as a signaling molecule

- 2-chloro-trans-dienelactone + H2O → 2-chloromaleylacetate + H+ in the cytosol. putative carboxymethylenebutenolidase, encoded by EC042_4210.
Subsystem: 1,4-dichlorobenzene degradation

- 13-sophorosyloxydocosanoate 6',6''-diacetate + H2O → H+ + 13-[O(2')-β-D-glucopyranosyl-β-D-glucopyranosyloxy]docosanoate O(6'')-acetate + acetate in the cytosol. 13-sophorosyloxydocosanoate 6',6''-diacetate-esterase, encoded by EC042_0514.
- 13-[O(2')-β-D-glucopyranosyl-β-D-glucopyranosyloxy]docosanoate O(6'')-acetate + H2O → H+ + sophorosyloxydocosanoate + acetate in the cytosol. 13-[O(2')-β-D-glucopyranosyl-β-D-glucopyranosyloxy]docosanoate O(6'')-acetate-esterase, encoded by EC042_0514.
Subsystem: sophorosyloxydocosanoate deacetylation